Bile acid metabolism in Escherichia coli H494
Subsystem of AGORA2 Escherichia coli H494, a genome-scale metabolic model of Escherichia coli H494, version 2.01. It holds 6 reactions and 3 genes.

1. 7-alpha-hydroxysteroid dehydrogenase
   Cholate + NAD+ <-> 3alpha,12alpha-Dihydroxy-7-oxo-5beta-cholanate + H+ + NADH  (cytosol)

2. 7-alpha hydroxysteroid dehydrogenase, NAD+ dependent, cholate specific, periplasmatic
   Cholate [periplasm] + NAD+ [cytosol] <-> 3alpha,12alpha-Dihydroxy-7-oxo-5beta-cholanate [periplasm] + H+ [cytosol] + NADH [cytosol]

3. 7-alpha hydroxysteroid dehydrogenase, NAD+ dependent, chenodeoxycholate specific, periplasmatic
   chenodeoxycholate [periplasm] + NAD+ [cytosol] <-> 7-Dehydrochenodeoxycholate [periplasm] + H+ [cytosol] + NADH [cytosol]

4. Glycodeoxycholate hydrolysis by bile salt hydrolase (EC 3.5.1.24), periplasmatic
   Glycodeoxycholic Acid + H2O -> deoxycholic acid + Glycine + H+  (periplasm)

5. rxn03289
   3alpha,7alpha,12alpha,24-Tetrahydroxy-5beta-cholestanoyl-CoA + NAD+ <-> 3alpha,7alpha,12alpha-trihydroxy-24-oxo-5beta-cholestan-26-oyl-CoA(4-) + H+ + NADH  (cytosol)
   Genes: ESQG_RS22500 or ESQG_RS04870 or ESQG_RS00985

6. Taurodeoxycholate hydrolysis by bile salt hydrolase (EC 3.5.1.24), periplasmatic
   H2O + Taurodeoxycholic acid -> deoxycholic acid + Taurine  (periplasm)